GCF_001611015.1 (allons42/eBiota): Lipids
Organism: an organism or community that the file does not name
7 reactions and 8 genes.
The model file names no subsystems; reactions are grouped by the subsystem or pathway that their identifiers have in BiGG, VMH, KEGG or MetaCyc, so a group may be only a fragment of its pathway.

- Acetyl-CoA + Decanoyl CoA <=> 3-Oxododecanoyl-CoA + CoA in the cytosol. Acetyl CoA C acyltransferase  decanoyl CoA (EC 2.3.1.16), encoded by WP_054929707.1.
- Acetyl-CoA + Dodecanoyl CoA n C120CoA <=> 3-Oxotetradecanoyl-CoA + CoA in the cytosol. Acetyl CoA C acyltransferase  dodecanoyl CoA, encoded by WP_054929707.1.
- O2 + 2 2-Methylbutanoyl-CoA => 2 H2O + 2 Trans-2-Methylbut-2-enoyl-CoA in the cytosol. Acyl CoA dehydrogenase  2 methylbutnoyl CoA (EC 1.3.99.2), encoded by WP_062916225.1 or WP_062917803.1.
- NAD+ + Decanoyl CoA <=> Trans-Dec-2-enoyl-CoA + H+ + NADH in the cytosol. Acyl CoA dehydrogenase  decanoyl CoA (EC 1.1.1, 1.3.99.3), encoded by WP_062916225.1 or WP_062917925.1.
- NAD+ + Dodecanoyl CoA n C120CoA <=> H+ + NADH + Trans Dodec 2 enoyl CoA in the cytosol. Acyl CoA dehydrogenase  dodecanoyl CoA, encoded by WP_062916225.1 or WP_062917925.1.
- NAD+ + 3-Hydroxy-2-methylpropanoate => H+ + NADH + S Methylmalonate semialdehyde in the cytosol. 3 hydroxyacyl CoA dehydrogenase, encoded by WP_062915106.1.
- Acetyl-CoA + 17 H+ + 6 Malonyl-CoA + 12 NADPH => 6 CO2 + 7 CoA + 5 H2O + 12 NADP+ + Tetradecanoate (n-C14:0) in the cytosol. B-ketoacyl synthetase (n-C14:0) (EC 2.3.1.41), encoded by (WP_054931824.1 and WP_054934034.1) or (WP_054931824.1 and WP_054934034.1 and WP_062918870.1).